Ubiquinone and other terpenoid-quinone biosynthesis in Escherichia coli KTE36
Subsystem of AGORA2 Escherichia coli KTE36, a genome-scale metabolic model of Escherichia coli KTE36, version 2.01. It holds 29 reactions and 18 genes.

1. oxidoreductase (2OMMBOX), EC 1.14.13.-
   2-Octaprenyl-3-methyl-6-methoxy-1,4-benzoquinone + NADPH + O2 -> H2O + NADP+ + 2-Octaprenyl-3-methyl-5-hydroxy-6-methoxy-1,4-benzoquinone  (cytosol)
   Genes: 1169353.3.991_16.peg
   MetaNetX MNXR60025

2. 3-demethylubiquinone-9 3-o-methyltransferase (DMQMT2), EC 2.1.1.64
   S-Adenosyl-L-methionine + 2-Octaprenyl-3-methyl-5-hydroxy-6-methoxy-1,4-benzoquinone <-> S-Adenosyl-L-homocysteine + Ubiquinone-8  (cytosol)
   Genes: 1169353.3.1403_11.peg or 1169353.3.1403_11.peg
   MetaNetX MNXR85363

3. S-adenosylmethione,2-demthylmenaquinone methyltransferase (menaquinone 7) (AMMQT72)
   S-Adenosyl-L-homocysteine + Menaquinol 7 + NADP+ -> 2-Demethylmenaquinone 7 + S-Adenosyl-L-methionine + NADPH  (cytosol)
   MetaNetX MNXR93929

4. 1,4-dihydroxy-2-naphthoate polyprenyltransferase (DHNAOT7), EC 2.5.1.74
   2-Demethylmenaquinone 7 + CO2 + NADH + Diphosphate -> 1,4-Dihydroxy-2-naphthoate + all-trans-Heptaprenyl diphosphate + NAD+  (cytosol)
   MetaNetX MNXR79883

5. 1,4-dihydroxy-2-naphthoate octaprenyltransferase (EC 2.5.1.74) (DHNAOPT)
   1,4-Dihydroxy-2-naphthoate + Phytyl diphosphate <-> CO2 + Demethylphylloquinone + H+ + Diphosphate  (cytosol)
   Genes: WP_001330198.1
   MetaNetX MNXR74896

6. 1,4-dihydroxy-2-naphthoate octaprenyltransferase (DHNAOT)
   1,4-Dihydroxy-2-naphthoate + all-trans-Octaprenyl diphosphate -> 2-Demethylmenaquinone 8 + CO2 + H+ + Diphosphate  (cytosol)
   Genes: 1169353.3.4981.peg

7. S-adenosylmethione:2-demthylmenaquinone methyltransferase (menaquinone 8) (AMMQT8r)
   2-Demethylmenaquinone 8 + S-Adenosyl-L-methionine <-> S-Adenosyl-L-homocysteine + H+ + Menaquinone 8  (cytosol)
   Genes: 1169353.3.4741.peg
   MetaNetX MNXR68360

8. 1,4-dihydroxy-2-naphthoate octaprenyltransferase (DHNAOT4), EC 2.5.1.74
   1,4-Dihydroxy-2-naphthoate + H+ + all-trans-Octaprenyl diphosphate -> 2-Demethylmenaquinol 8 + CO2 + Diphosphate  (cytosol)
   Genes: WP_001330198.1
   MetaNetX MNXR55224

9. S-adenosylmethione:2-demthylmenaquinole methyltransferase (menaquinone 8) (AMMQLT8), EC 2.1.1.163
   2-Demethylmenaquinol 8 + S-Adenosyl-L-methionine -> S-Adenosyl-L-homocysteine + H+ + Menaquinol 8  (cytosol)
   MetaNetX MNXR710

10. 3-Dimethylubiquinonol 3-methyltransferase (DMQMT), EC 2.1.1.64
   2-Octaprenyl-3-methyl-5-hydroxy-6-methoxy-1,4-benzoquinol + S-Adenosyl-L-methionine -> S-Adenosyl-L-homocysteine + H+ + Ubiquinol-8  (cytosol)
   MetaNetX MNXR1632

11. 2-octaprenyl-6-hydroxyphenol methylase (OHPHM), EC 2.1.1.222, 2.1.1.64
   2-Octaprenyl-6-hydroxyphenol + S-Adenosyl-L-methionine -> 2-Octaprenyl-6-methoxyphenol + S-Adenosyl-L-homocysteine + H+  (cytosol)
   Genes: 1169353.3.1403_11.peg or 1169353.3.1403_11.peg
   MetaNetX MNXR3953

12. 2-octaprenyl-6-methoxyphenol hydroxylase (2OMPHH), EC 1.14.13.-
   2-Octaprenyl-6-methoxyphenol + O2 -> 2-Octaprenyl-6-methoxy-1,4-benzoquinone + H2O  (cytosol)
   Genes: 1169353.3.3632.peg
   MetaNetX MNXR80794

13. 2-octaprenyl-6-methoxyphenol hydroxylase (anaerobic) (OMPHHX3), EC 1.14.13.-
   2-Octaprenyl-6-methoxyphenol + 2 ATP + 3 H2O + NAD+ -> 2-Octaprenyl-6-methoxy-1,4-benzoquinol + 2 ADP + 3 H+ + NADH + 2 phosphate  (cytosol)

14. 2-Octaprenyl-6-methoxy-benzoquinol methylase (OMBZLM), EC 2.1.1.201
   2-Octaprenyl-6-methoxy-1,4-benzoquinol + S-Adenosyl-L-methionine -> 2-Octaprenyl-3-methyl-6-methoxy- 1,4-benzoquinol + S-Adenosyl-L-homocysteine + H+  (cytosol)
   MetaNetX MNXR69584

15. 2-Octaprenyl-3-methyl-6-methoxy-1,4-benzoquinol hydroxylase (anaerobic) (OMMBLHX3), EC 1.14.13.-
   2-Octaprenyl-3-methyl-6-methoxy- 1,4-benzoquinol + 2 ATP + 3 H2O + NAD+ -> 2-Octaprenyl-3-methyl-5-hydroxy-6-methoxy-1,4-benzoquinol + 2 ADP + 3 H+ + NADH + 2 phosphate  (cytosol)
   MetaNetX MNXR69587

16. Chorismate pyruvate lyase (CHRPL), EC 4.1.3.40
   chorismate -> 4-hydroxybenzoate + Pyruvate  (cytosol)
   Genes: 1169353.3.5119_1.peg
   MetaNetX MNXR1161

17. Hydroxybenzoate octaprenyltransferase (HBZOPT), EC 2.5.1.39
   4-hydroxybenzoate + all-trans-Octaprenyl diphosphate -> 3-Octaprenyl-4-hydroxybenzoate + Diphosphate  (cytosol)
   Genes: 1169353.3.5120_4.peg
   MetaNetX MNXR55621

18. Octaprenyl-hydroxybenzoate decarboxylase (OPHBDC), EC 4.1.1.-
   3-Octaprenyl-4-hydroxybenzoate + H+ -> 2-Octaprenylphenol + CO2  (cytosol)
   Genes: 1169353.3.4749_6.peg
   MetaNetX MNXR3978

19. R04987 (NOPHMO), EC 1.14.13.-
   2-Octaprenylphenol + H+ + NADPH + O2 -> 2-Octaprenyl-6-hydroxyphenol + H2O + NADP+  (cytosol)
   Genes: 1169353.3.3631.peg
   MetaNetX MNXR15867

20. 2-Octaprenylphenol hydroxylase (anaerobic) (OPHHX3)
   2-Octaprenylphenol + 2 ATP + 3 H2O + NAD+ -> 2-Octaprenyl-6-hydroxyphenol + 2 ADP + 3 H+ + NADH + 2 phosphate  (cytosol)
   MetaNetX MNXR3981

21. 2 succinyl 6 hydroxy 2 4 cyclohexadiene 1 carboxylate synthase (2S6HCC), EC 4.2.99.20, 2.2.1.9
   2-Oxoglutarate + H+ + Isochorismate <-> 2-Succinyl-6-hydroxy-2,4-cyclohexadiene-1-carboxylate + CO2 + Pyruvate  (cytosol)
   MetaNetX MNXR27537

22. O-succinylbenzoate-CoA synthase (SUCBZS), EC 4.2.1.-
   2-Succinyl-6-hydroxy-2,4-cyclohexadiene-1-carboxylate -> H2O + o-Succinylbenzoate  (cytosol)
   Genes: 1169353.3.1367.peg
   MetaNetX MNXR4945

23. o-succinylbenzoate-CoA ligase (SUCBZL), EC 6.2.1.26
   ATP + CoA + o-Succinylbenzoate -> AMP + Diphosphate + O-Succinylbenzoyl-CoA  (cytosol)
   Genes: 1169353.3.1368.peg
   MetaNetX MNXR4944

24. 1,4-dihydroxy-2-naphthoyl-CoA synthase (DHNAS)
   H+ + O-Succinylbenzoyl-CoA -> 1,4-Dihydroxy-2-naphthoyl-CoA + H2O  (cytosol)
   Genes: WG3_RS12775

25. 1,4-dihydroxy-2-naphthoyl-CoA hydrolase (NCOAH)
   1,4-Dihydroxy-2-naphthoyl-CoA + H2O -> CoA + 1,4-Dihydroxy-2-naphthoate + H+  (cytosol)
   Genes: 1169353.3.2445.peg

26. naphthoate synthase (NPHS), EC 4.1.3.36
   O-Succinylbenzoyl-CoA -> CoA + 1,4-Dihydroxy-2-naphthoate  (cytosol)
   Genes: 1169353.3.1366.peg
   MetaNetX MNXR3857

27. isochorismate synthase (ICHORS), EC 5.4.99.6
   chorismate <-> Isochorismate  (cytosol)
   Genes: 1169353.3.1363.peg
   MetaNetX MNXR3070

28. 2-succinyl-5-enolpyruvyl-6-hydroxy-3-cyclohexene-1-carboxylic-acid synthase (SEPHCHS), EC 2.2.1.9
   2-Oxoglutarate + H+ + Isochorismate -> 2-Succinyl-5-enolpyruvyl-6-hydroxy-3-cyclohexene-1-carboxylate + CO2  (cytosol)
   Genes: 1169353.3.1364.peg
   MetaNetX MNXR57284

29. 2-succinyl-6-hydroxy-2,4-cyclohexadiene-1-carboxylate synthase (SHCHCS3), EC 4.2.99.20
   2-Succinyl-5-enolpyruvyl-6-hydroxy-3-cyclohexene-1-carboxylate -> 2-Succinyl-6-hydroxy-2,4-cyclohexadiene-1-carboxylate + Pyruvate  (cytosol)
   Genes: 1169353.3.1365.peg
   MetaNetX MNXR57288